Nitrogen metabolism in Paenibacillus bovis
Subsystem of KBase model GCF_001421015.2, a genome-scale metabolic model of Paenibacillus bovis. It holds 5 reactions and 11 genes.
The model file names no subsystems; reactions are grouped by the subsystem or pathway that their identifiers have in BiGG, VMH, KEGG or MetaCyc, so a group may be only a fragment of its pathway.

1. ammonium-hydroxide:NADP+ oxidoreductase, EC 1.6.6.-, 1.7.1.15, 1.7.1.4
   3 NADH + 5 H+ + Nitrite => 2 H2O + 3 NAD + NH3  (cytosol)
   Genes: AR543_RS00565 and AR543_RS00560 and AR543_RS06975 and AR543_RS14050 and AR543_RS07905 and AR543_RS14970 and AR543_RS07910 and AR543_RS06970

2. carbonate hydro-lyase (carbon-dioxide-forming), EC 4.2.1.1
   H+ + H2CO3 <=> H2O + CO2  (cytosol)
   Genes: AR543_RS09590 and AR543_RS15490

3. nitric oxide, NAD(P)H2:oxygen oxidoreductase, EC 1.14.12.17
   NADH + 2 O2 + 2 NO <=> NAD + H+ + 2 Nitrate  (cytosol)
   Genes: AR543_RS00985

4. nitric oxide, NADPH2:oxygen oxidoreductase, EC 1.14.12.17
   NADPH + 2 O2 + 2 NO <=> NADP + H+ + 2 Nitrate  (cytosol)
   Genes: AR543_RS00985

5. Nitrite reductase (NAD(P)H), EC 1.7.1.4
   3 NADPH + 5 H+ + Nitrite => 2 H2O + 3 NADP + NH3  (cytosol)
   Genes: (AR543_RS00560 and AR543_RS07910 and AR543_RS06970 and AR543_RS14050) or (AR543_RS00565 and AR543_RS06975)